One subsystem of Path2Models BMID000000142221, a genome-scale metabolic model of Corynebacterium pseudotuberculosis (strain 1002): 2 reactions and 3 genes.
The model assigns no subsystems; reactions are grouped by the KEGG pathway of their KEGG reaction, so a group may be only a fragment of its pathway. Arrows are two-way because the pipeline did not curate directions.

1. L-Phenylalanine:2-oxoglutarate aminotransferase, EC 2.6.1.1, 2.6.1.24, 2.6.1.42, 2.6.1.5, 2.6.1.57, 2.6.1.58, 2.6.1.60, 2.6.1.7, 2.6.1.9
   2-oxoglutarate + L-phenylalanine ⇌ keto-phenylpyruvate + L-glutamate  (intracellular)
   Genes: Cp1002_0119 or Cp1002_1358 or Cp1002_1489

2. L-phenylalanine:pyruvate aminotransferase, EC 2.6.1.58
   pyruvate + L-phenylalanine ⇌ keto-phenylpyruvate + L-alanine zwitterion  (intracellular)
   Genes: Cp1002_0119 or Cp1002_1358 or Cp1002_1489

Subsystem: Tropane, piperidine and pyridine alkaloid biosynthesis